# Cardiolipin Biosynthesis CL(10:0/i-12:0/i-14:0/i-22:0) (SMP0180505)

Organism: Homo sapiens
Category: Metabolic

## Description
Cardiolipin (CL) is an important component of the inner mitochondrial membrane where it constitutes about 20% of the total lipid composition. It is essential for the optimal function of numerous enzymes that are involved in mitochondrial energy metabolism (Wikipedia). Cardiolipin biosynthesis occurs mainly in the mitochondria, but there also exists an alternative synthesis route for CDP-diacylglycerol that takes place in the endoplasmic reticulum. This second route may supplement this pathway. All membrane-localized enzymes are coloured dark green in the image. First, dihydroxyacetone phosphate (or glycerone phosphate) from glycolysis is used by the cytosolic enzyme glycerol-3-phosphate dehydrogenase [NAD(+)] to synthesize sn-glycerol 3-phosphate. Second, the mitochondrial outer membrane enzyme glycerol-3-phosphate acyltransferase esterifies an acyl-group to the sn-1 position of sn-glycerol 3-phosphate to form 1-acyl-sn-glycerol 3-phosphate (lysophosphatidic acid or LPA). Third, the enzyme 1-acyl-sn-glycerol-3-phosphate acyltransferase converts LPA into phosphatidic acid (PA or 1,2-diacyl-sn-glycerol 3-phosphate) by esterifying an acyl-group to the sn-2 position of the glycerol backbone. PA is then transferred to the inner mitochondrial membrane to continue cardiolipin synthesis. Fourth, magnesium-dependent phosphatidate cytidylyltransferase catalyzes the conversion of PA into CDP-diacylglycerol. Fifth, CDP-diacylglycerol--glycerol-3-phosphate 3-phosphatidyltransferase synthesizes phosphatidylglycerophosphate (PGP). Sixth, phosphatidylglycerophosphatase and protein-tyrosine phosphatase dephosphorylates PGP to form phosphatidylglycerol (PG). Last, cardiolipin synthase catalyzes the synthesis of cardiolipin by transferring a phosphatidyl group from a second CDP-diacylglycerol to PG. It requires a divalent metal cation cofactor.

## Proteins
Glycerol-3-phosphate dehydrogenase [NAD(+)], cytoplasmic (GPD1, P21695); 1-Acyl-sn-glycerol-3-phosphate acyltransferase epsilon (AGPAT5, Q9NUQ2); Phosphatidate cytidylyltransferase 2 (CDS2, O95674); CDP-diacylglycerol--glycerol-3-phosphate 3-phosphatidyltransferase, mitochondrial (PGS1, Q32NB8); Phosphatidylglycerophosphatase and protein-tyrosine phosphatase 1 (PTPMT1, Q8WUK0); Cardiolipin synthase (CRLS1, Q9UJA2); Glycerol-3-phosphate acyltransferase

## Genes in the diagram
GPAM

## Metabolites
CDP-DG(i-14:0/i-22:0); Coenzyme A; Cytidine monophosphate; Cytidine triphosphate; Decanoyl-CoA; Dihydroxyacetone phosphate; Glycerol 3-phosphate; Hydrogen Ion; Isododecanoyl-CoA; LysoPA(10:0/0:0); NAD; NADH; PA(10:0/i-12:0); PG(16:0/16:0); Phosphate; Pyrophosphate; Water

## Reactions among these elements
1. Dihydroxyacetone phosphate + NADH => Glycerol 3-phosphate + NAD; catalyst: Glycerol-3-phosphate dehydrogenase [NAD(+)], cytoplasmic (GPD1)
2. Decanoyl-CoA + Glycerol 3-phosphate => Coenzyme A + LysoPA(10:0/0:0); catalyst: Glycerol-3-phosphate acyltransferase (GPAM), glycerol-3-phosphate acyltransferase
3. LysoPA(10:0/0:0) + Isododecanoyl-CoA => Coenzyme A + PA(10:0/i-12:0); catalyst: 1-Acyl-sn-glycerol-3-phosphate acyltransferase epsilon

## References
PMID 16678169, PMID 21173190, PMID 22409430, PMID 18238778, PMID 16460752, PMID 24549054, PMID 7772607, PMID 14702039, PMID 17974005